Pathway: Nucleotide metabolism - Paenarthrobacter ureafaciens
KEGG pathway pue01232
Organism: Paenarthrobacter ureafaciens (Prokaryotes > Bacteria > Actinomycetota > Paenarthrobacter)
The steps and any description are KEGG's general ones. This genome's genes are matched to them by orthology.
Class: Pathway map

Deoxyribonucleotide biosynthesis, ADP/GDP/CDP/UDP => dATP/dGTP/dCTP/dUTP (module M00053, complete in this genome)
1) ADP => dADP. dADP + Thioredoxin disulfide + H2O <=> Thioredoxin + ADP (R02017, EC 1.17.4.1). Catalysed by ribonucleoside-diphosphate reductase alpha chain: nrdE (FV140_11790); ribonucleoside-diphosphate reductase beta chain: nrdF (FV140_11780).
2) dADP <=> dATP. ATP + dADP <=> ADP + dATP (R01137, EC 2.7.4.6). Catalysed by nucleoside-diphosphate kinase: FV140_11935.
3) New starting compound: GDP => dGDP. dGDP + Thioredoxin disulfide + H2O <=> GDP + Thioredoxin (R02019, EC 1.17.4.1). Catalysed by ribonucleoside-diphosphate reductase alpha chain: nrdE; ribonucleoside-diphosphate reductase beta chain: nrdF.
4) dGDP <=> dGTP. ATP + dGDP <=> ADP + dGTP (R01857, EC 2.7.4.6). Catalysed by nucleoside-diphosphate kinase: FV140_11935.
5) New starting compound: CDP => dCDP. dCDP + Thioredoxin disulfide + H2O <=> Thioredoxin + CDP (R02024, EC 1.17.4.1). Catalysed by ribonucleoside-diphosphate reductase alpha chain: nrdE; ribonucleoside-diphosphate reductase beta chain: nrdF.
6) dCDP <=> dCTP. ATP + dCDP <=> ADP + dCTP (R02326, EC 2.7.4.6). Catalysed by nucleoside-diphosphate kinase: FV140_11935.
7) New starting compound: UDP <=> dUDP. dUDP + Thioredoxin disulfide + H2O <=> Thioredoxin + UDP (R02018, EC 1.17.4.1). Catalysed by ribonucleoside-diphosphate reductase alpha chain: nrdE; ribonucleoside-diphosphate reductase beta chain: nrdF.
8) dUDP <=> dUTP. ATP + dUDP <=> ADP + dUTP (R02331, EC 2.7.4.6). Catalysed by nucleoside-diphosphate kinase: FV140_11935.

Pyrimidine deoxyribonucleotide biosynthesis, UDP => dTTP (module M00938, complete in this genome)
1) UDP <=> dUDP. Reaction R02018 (nrdE, nrdF), as in step 7 of module M00053.
2) dUDP <=> dUTP. Reaction R02331 (FV140_11935), as in step 8 of module M00053.
3) dUTP => dUMP. dUTP + H2O <=> dUMP + Diphosphate (R02100, EC 3.6.1.23). Catalysed by dUTP diphosphatase: FV140_08750.
4) dUMP => dTMP. dUMP + 5,10-Methylenetetrahydrofolate <=> Dihydrofolate + dTMP (R02101, EC 2.1.1.45). Catalysed by thymidylate synthase: FV140_16295.
5) dTMP => dTDP. ATP + dTMP <=> ADP + dTDP (R02094, EC 2.7.4.9). Catalysed by dTMP kinase: FV140_04530.
6) dTDP <=> dTTP. ATP + dTDP <=> ADP + dTTP (R02093, EC 2.7.4.6). Catalysed by nucleoside-diphosphate kinase: FV140_11935.

Guanine ribonucleotide biosynthesis, IMP => GDP,GTP (module M00050, complete in this genome)
1) IMP => Xanthosine 5'-phosphate. IMP + NAD+ + H2O <=> Xanthosine 5'-phosphate + NADH + H+ (R01130, EC 1.1.1.205). Catalysed by IMP dehydrogenase: guaB (FV140_15695).
2) Xanthosine 5'-phosphate => GMP. ATP + Xanthosine 5'-phosphate + Ammonia <=> AMP + Diphosphate + GMP (R01230, EC 6.3.5.2). Catalysed by GMP synthase (glutamine-hydrolysing): guaA (FV140_15645), FV140_18085. Alternatively: ATP + Xanthosine 5'-phosphate + L-Glutamine + H2O <=> AMP + Diphosphate + GMP + L-Glutamate (R01231, EC 6.3.5.2). Catalysed by GMP synthase (glutamine-hydrolysing): guaA, FV140_18085.
3) GMP <=> GDP. ATP + GMP <=> ADP + GDP (R00332, EC 2.7.4.8). Catalysed by guanylate kinase: FV140_11445.
4) GDP <=> GTP. ATP + GDP <=> ADP + GTP (R00330, EC 2.7.4.6). Catalysed by nucleoside-diphosphate kinase: FV140_11935.

Pyrimidine ribonucleotide biosynthesis, UMP => UDP/UTP,CDP/CTP (module M00052, complete in this genome)
1) UMP <=> UDP. ATP + UMP <=> ADP + UDP (R00158, EC 2.7.4.22). Catalysed by uridylate kinase: FV140_07385.
2) UDP <=> UTP. ATP + UDP <=> ADP + UTP (R00156, EC 2.7.4.6). Catalysed by nucleoside-diphosphate kinase: FV140_11935.
3) UTP => CTP. ATP + UTP + Ammonia <=> ADP + Orthophosphate + CTP (R00571, EC 6.3.4.2). Catalysed by CTP synthase: FV140_08060. Alternatively: ATP + UTP + L-Glutamine + H2O <=> ADP + Orthophosphate + CTP + L-Glutamate (R00573, EC 6.3.4.2). Catalysed by CTP synthase: FV140_08060.
4) CTP <=> CDP. ATP + CDP <=> ADP + CTP (R00570, EC 2.7.4.6). Catalysed by nucleoside-diphosphate kinase: FV140_11935.

Adenine ribonucleotide biosynthesis, IMP => ADP,ATP (module M00049, complete in this genome)
1) IMP => N6-(1,2-Dicarboxyethyl)-AMP. GTP + IMP + L-Aspartate <=> GDP + Orthophosphate + N6-(1,2-Dicarboxyethyl)-AMP (R01135, EC 6.3.4.4). Catalysed by adenylosuccinate synthase: FV140_02845.
2) N6-(1,2-Dicarboxyethyl)-AMP => AMP. N6-(1,2-Dicarboxyethyl)-AMP <=> Fumarate + AMP (R01083, EC 4.3.2.2). Catalysed by adenylosuccinate lyase: purB (FV140_20275).
3) AMP <=> ADP. ATP + AMP <=> 2 ADP (R00127, EC 2.7.4.3). Catalysed by adenylate kinase: FV140_18125.
4) ADP <=> ATP. ATP + NDP <=> ADP + Nucleoside triphosphate (R00331, EC 2.7.4.6). Catalysed by nucleoside-diphosphate kinase: FV140_11935.

Adenine ribonucleotide degradation, AMP => Urate (module M00958, partly present)
1) AMP => IMP. Reaction R00181. No gene is listed for this step.
2) IMP => Inosine. IMP + H2O <=> Inosine + Orthophosphate (R01126, EC 3.1.3.5). Catalysed by 5'-nucleotidase: FV140_02810.
3) From the substrate of step 1: AMP => Adenosine. AMP + H2O <=> Adenosine + Orthophosphate (R00183, EC 3.1.3.5). Catalysed by 5'-nucleotidase: FV140_02810.
4) Adenosine => Inosine. Adenosine + H2O <=> Inosine + Ammonia (R01560, EC 3.5.4.4). Catalysed by adenosine deaminase: FV140_06330; purine-nucleoside/S-methyl-5'-thioadenosine phosphorylase / adenosine deaminase: FV140_08475.
5) Inosine <=> Hypoxanthine. Inosine + Orthophosphate <=> Hypoxanthine + alpha-D-Ribose 1-phosphate (R01863, EC 2.4.2.1). Catalysed by purine-nucleoside phosphorylase: FV140_06910; purine-nucleoside/S-methyl-5'-thioadenosine phosphorylase / adenosine deaminase: FV140_08475.
6) Hypoxanthine => Xanthine. Reaction R01768 or R01769. No gene is listed for this step.
7) Xanthine => Urate. Reaction R02103 or R02107. No gene is listed for this step.

Guanine ribonucleotide degradation, GMP => Urate (module M00959, partly present)
1) GMP => Guanosine. GMP + H2O <=> Guanosine + Orthophosphate (R01227, EC 3.1.3.5). Catalysed by 5'-nucleotidase: FV140_02810.
2) Guanosine <=> Guanine. Guanosine + Orthophosphate <=> Guanine + alpha-D-Ribose 1-phosphate (R02147, EC 2.4.2.1). Catalysed by purine-nucleoside phosphorylase: FV140_06910; purine-nucleoside/S-methyl-5'-thioadenosine phosphorylase / adenosine deaminase: FV140_08475.
3) Guanine => Xanthine. Guanine + H2O <=> Xanthine + Ammonia (R01676, EC 3.5.4.3). Catalysed by guanine deaminase: FV140_07645, FV140_18010.
4) Xanthine => Urate. Reaction R02103 or R02107. No gene is listed for this step.

Further reactions
* Adenine => Hypoxanthine. Adenine + H2O <=> Hypoxanthine + Ammonia (R01244, EC 3.5.4.2). Catalysed by adenine deaminase: FV140_05780.
* Hypoxanthine => IMP. IMP + Diphosphate <=> Hypoxanthine + 5-Phospho-alpha-D-ribose 1-diphosphate (R01132, EC 2.4.2.8). Catalysed by hypoxanthine phosphoribosyltransferase: hpt (FV140_00545).
* dGTP => Deoxyguanosine. dGTP + H2O <=> Deoxyguanosine + Triphosphate (R01856, EC 3.1.5.1). Catalysed by dGTPase: FV140_07290.
* dGMP => Deoxyguanosine. dGMP + H2O <=> Deoxyguanosine + Orthophosphate (R01968, EC 3.1.3.5). Catalysed by 5'-nucleotidase: FV140_02810.
* Deoxyguanosine <=> Guanine. Deoxyguanosine + Orthophosphate <=> Guanine + 2-Deoxy-D-ribose 1-phosphate (R01969, EC 2.4.2.1). Catalysed by purine-nucleoside phosphorylase: FV140_06910.
* Guanine => GMP. GMP + Diphosphate <=> Guanine + 5-Phospho-alpha-D-ribose 1-diphosphate (R01229, EC 2.4.2.8). Catalysed by hypoxanthine phosphoribosyltransferase: hpt.
* dGMP <=> dGDP. ATP + dGMP <=> ADP + dGDP (R02090, EC 2.7.4.8). Catalysed by guanylate kinase: FV140_11445.
* Cytosine => Uracil. Cytosine + H2O <=> Uracil + Ammonia (R00974, EC 3.5.4.1). Catalysed by cytosine/creatinine deaminase: FV140_05705.
* Uracil => UMP. UMP + Diphosphate <=> Uracil + 5-Phospho-alpha-D-ribose 1-diphosphate (R00966, EC 2.4.2.9). Catalysed by uracil phosphoribosyltransferase: FV140_03765; pyrimidine operon attenuation protein / uracil phosphoribosyltransferase: pyrR (FV140_11485).
* UMP => Uridine. UMP + H2O <=> Uridine + Orthophosphate (R00963, EC 3.1.3.5). Catalysed by 5'-nucleotidase: FV140_02810.
* Uridine => Uracil. Uridine + H2O <=> Uracil + D-Ribose (R01080, EC 3.2.2.3). Catalysed by inosine/uridine nucleosidase: FV140_19005.
* CMP => Cytidine. CMP + H2O <=> Cytidine + Orthophosphate (R00511, EC 3.1.3.5). Catalysed by 5'-nucleotidase: FV140_02810.
* CMP <=> CDP. ATP + CMP <=> ADP + CDP (R00512, EC 2.7.4.25). Catalysed by CMP/dCMP kinase: cmk (FV140_08145).
* Cytidine => Uridine. Cytidine + H2O <=> Uridine + Ammonia (R01878, EC 3.5.4.5). Catalysed by cytidine deaminase: FV140_06310.
* dUMP => dUDP. ATP + dUMP <=> ADP + dUDP (R02098, EC 2.7.4.9). Catalysed by dTMP kinase: FV140_04530.
* dUMP => Deoxyuridine. dUMP + H2O <=> Deoxyuridine + Orthophosphate (R02102, EC 3.1.3.5). Catalysed by 5'-nucleotidase: FV140_02810.
* Deoxyuridine => dUMP. ATP + Deoxyuridine <=> ADP + dUMP (R02099, EC 2.7.1.21). Catalysed by thymidine kinase: FV140_08730.
* dCMP => Deoxycytidine. dCMP + H2O <=> Deoxycytidine + Orthophosphate (R01664, EC 3.1.3.5). Catalysed by 5'-nucleotidase: FV140_02810.
* dCMP <=> dCDP. ATP + dCMP <=> ADP + dCDP (R01665, EC 2.7.4.25). Catalysed by CMP/dCMP kinase: cmk.
* Deoxycytidine => Deoxyuridine. Deoxycytidine + H2O <=> Deoxyuridine + Ammonia (R02485, EC 3.5.4.5). Catalysed by cytidine deaminase: FV140_06310.
* dCTP => dUTP. dCTP + H2O <=> dUTP + Ammonia (R02325, EC 3.5.4.13). Catalysed by dCTP deaminase: FV140_19190.
* dTMP => Thymidine. dTMP + H2O <=> Thymidine + Orthophosphate (R01569, EC 3.1.3.5). Catalysed by 5'-nucleotidase: FV140_02810.
* Thymidine => dTMP. ATP + Thymidine <=> ADP + dTMP (R01567, EC 2.7.1.21). Catalysed by thymidine kinase: FV140_08730.
* Thymidine <=> Thymine. Thymidine + Orthophosphate <=> Thymine + 2-Deoxy-D-ribose 1-phosphate (R01570, EC 2.4.2.4). Catalysed by thymidine phosphorylase: FV140_06315.
* dTTP => dTMP. dTTP + H2O <=> dTMP + Diphosphate (R11323, EC 3.6.1.-). Catalysed by nucleoside triphosphate pyrophosphatase: FV140_06945.
* Inosine => Hypoxanthine. Inosine + H2O <=> Hypoxanthine + D-Ribose (R01770, EC 3.2.2.2). Catalysed by inosine/uridine nucleosidase: FV140_19005.
* Adenosine <=> Adenine. Adenosine + Orthophosphate <=> Adenine + alpha-D-Ribose 1-phosphate (R01561, EC 2.4.2.1). Catalysed by purine-nucleoside phosphorylase: FV140_06910; purine-nucleoside/S-methyl-5'-thioadenosine phosphorylase / adenosine deaminase: FV140_08475.
* Xanthine => Xanthosine 5'-phosphate. Xanthosine 5'-phosphate + Diphosphate <=> Xanthine + 5-Phospho-alpha-D-ribose 1-diphosphate (R02142, EC 2.4.2.8). Catalysed by hypoxanthine phosphoribosyltransferase: hpt.
* Xanthosine 5'-phosphate => Xanthosine. Xanthosine 5'-phosphate + H2O <=> Xanthosine + Orthophosphate (R02719, EC 3.1.3.5). Catalysed by 5'-nucleotidase: FV140_02810.
* Xanthosine <=> Xanthine. Xanthosine + Orthophosphate <=> Xanthine + alpha-D-Ribose 1-phosphate (R02297, EC 2.4.2.1). Catalysed by purine-nucleoside phosphorylase: FV140_06910.
* UTP => UMP. UTP + H2O <=> UMP + Diphosphate (R00662, EC 3.6.1.-). Catalysed by nucleoside triphosphate pyrophosphatase: FV140_06945.
* CTP => CMP. CTP + H2O <=> CMP + Diphosphate (R00515, EC 3.6.1.-). Catalysed by nucleoside triphosphate pyrophosphatase: FV140_06945.
* XTP => Xanthosine 5'-phosphate. XTP + H2O <=> Xanthosine 5'-phosphate + Diphosphate (R02720, EC 3.6.1.66). Catalysed by XTP/dITP diphosphohydrolase: rdgB (FV140_14085).
* dIDP <=> dITP. ATP + dIDP <=> ADP + dITP (R03530, EC 2.7.4.6). Catalysed by nucleoside-diphosphate kinase: FV140_11935.
* dITP => 2'-Deoxyinosine 5'-phosphate. dITP + H2O <=> 2'-Deoxyinosine 5'-phosphate + Diphosphate (R03531, EC 3.6.1.66). Catalysed by XTP/dITP diphosphohydrolase: rdgB.
* 2'-Deoxyinosine 5'-phosphate => Deoxyinosine. 2'-Deoxyinosine 5'-phosphate + H2O <=> Deoxyinosine + Orthophosphate (R12958, EC 3.1.3.5). Catalysed by 5'-nucleotidase: FV140_02810.
* Deoxyinosine <=> Hypoxanthine. Deoxyinosine + Orthophosphate <=> Hypoxanthine + 2-Deoxy-D-ribose 1-phosphate (R02748, EC 2.4.2.1). Catalysed by purine-nucleoside phosphorylase: FV140_06910.
* IDP <=> ITP. ATP + IDP <=> ADP + ITP (R00722, EC 2.7.4.6). Catalysed by nucleoside-diphosphate kinase: FV140_11935.
* dAMP <=> dADP. ATP + dAMP <=> ADP + dADP (R01547, EC 2.7.4.3). Catalysed by adenylate kinase: FV140_18125.
* dAMP => Deoxyadenosine. dAMP + H2O <=> Deoxyadenosine + Orthophosphate (R02088, EC 3.1.3.5). Catalysed by 5'-nucleotidase: FV140_02810.
* Deoxyadenosine => Deoxyinosine. Deoxyadenosine + H2O <=> Deoxyinosine + Ammonia (R02556, EC 3.5.4.4). Catalysed by adenosine deaminase: FV140_06330.
* Deoxyadenosine <=> Adenine. Deoxyadenosine + Orthophosphate <=> Adenine + 2-Deoxy-D-ribose 1-phosphate (R02557, EC 2.4.2.1). Catalysed by purine-nucleoside phosphorylase: FV140_06910.

Modules complete in this genome
* Adenine ribonucleotide biosynthesis, IMP => ADP,ATP (M00049)
* Guanine ribonucleotide biosynthesis, IMP => GDP,GTP (M00050)
* Pyrimidine ribonucleotide biosynthesis, UMP => UDP/UTP,CDP/CTP (M00052)
* Deoxyribonucleotide biosynthesis, ADP/GDP/CDP/UDP => dATP/dGTP/dCTP/dUTP (M00053)
* Pyrimidine deoxyribonucleotide biosynthesis, UDP => dTTP (M00938)
